One subsystem of blankName (SysBioChalmers/Yarrowia_Multifactor), a genome-scale metabolic model of Yarrowia lipolytica CLIB122: 19 reactions and 25 genes.

- acyl-CoA + glycerol 3-phosphate → CoA + 1-acyl-sn-glycerol 3-phosphate in the lipid particle. glycerol-3-phosphate/dihydroxyacetone phosphate acyltransferase, encoded by YALI0C00209g.
- H2O + 1,2-diacylglycerol 3-diphosphate → H+_p+1 + phosphate + phosphatidate in the vacuolar membrane. DGPP phosphatase, encoded by YALI0B14531g.
- H2O + phosphatidate → phosphate + diglyceride in the vacuolar membrane. diacylglycerol pyrophosphate phosphatase, encoded by YALI0B14531g.
- H2O + diglyceride → H+_p+1 + 1-monoglyceride + fatty acid in the mitochondrion. DAG lipase, mitochondrion, encoded by YALI0E31515g.
- phosphatidate + H2O → phosphate + diglyceride in the endoplasmic reticulum membrane. diacylglycerol pyrophosphate phosphatase, encoded by YALI0D27016g.
- phosphatidylcholine + diglyceride ⇌ triglyceride + 1-acylglycerophosphocholine in the endoplasmic reticulum membrane. PC diacylglycerol acyltransferase, encoded by YALI0E16797g.
- acyl-CoA + diglyceride → CoA + triglyceride in the endoplasmic reticulum membrane. diacylglycerol acyltransferase, encoded by YALI0E32769g or YALI0D07986g.
- H2O + phosphatidate → phosphate + diglyceride in the Golgi membrane. diacylglycerol pyrophosphate phosphatase, encoded by YALI0B14531g.
- H2O + tributyrin → butyrate + dibutyrin in the extracellular. extracellular tributyrin hydrolysis, encoded by YALI0A20350g.
- H2O + dibutyrin → butyrate + monobutyrate in the extracellular. extracellular dibutyrin hydrolysis, encoded by YALI0A20350g.
- H2O + monobutyrate → glycerol + butyrate in the extracellular. extracellular monobutyrate hydrolysis, encoded by YALI0A20350g.
- H+_p+1 + NADPH + D-glyceraldehyde → NADP(+) + glycerol in the cytoplasm. alcohol dehydrogenase (glycerol, NADP), encoded by YALI0A15906g or YALI0B07117g or YALI0B21780g or YALI0C09119g or YALI0C13508g or YALI0D04092g or YALI0E18348g or YALI0F06974g or YALI0F18590g or YALI0D07634g.
- NADP(+) + glycerol → H+_p+1 + NADPH + glycerone in the cytoplasm. glycerol dehydrogenase (NADP-dependent), encoded by YALI0A15906g or YALI0B07117g or YALI0B21780g or YALI0C09119g or YALI0C13508g or YALI0D04092g or YALI0E18348g or YALI0F06974g or YALI0F18590g. Closed in the default model.
- ATP + glycerone → H+_p+1 + ADP + dihydroxyacetone phosphate in the cytoplasm. dihydroxyacetone kinase, encoded by YALI0F09273g or YALI0E20691g.
- ATP + glycerol → H+_p+1 + ADP + glycerol 3-phosphate in the cytoplasm. glycerol kinase, encoded by YALI0F00484g.
- H2O + triglyceride → H+_p+1 + fatty acid + diglyceride in the lipid particle. triacylglycerol lipase, encoded by YALI0D17534g or YALI0F10010g.
- H2O + diglyceride → H+_p+1 + fatty acid + 1-monoglyceride in the lipid particle. DAG lipase, lipid particle, encoded by YALI0D16379g.
- H2O + 1-monoglyceride → H+_p+1 + glycerol + fatty acid in the lipid particle. MAG lipase, encoded by YALI0C14520g.
- acyl-CoA + diglyceride → CoA + triglyceride in the lipid particle. diacylglycerol acyltransferase, encoded by YALI0E32769g or YALI0D07986g.

Genes: YALI0A15906g, YALI0B07117g, YALI0B21780g, YALI0C09119g, YALI0C13508g, YALI0D04092g, YALI0E18348g, YALI0F06974g, YALI0F18590g, YALI0D07634g, YALI0F09273g, YALI0E20691g, YALI0F00484g, YALI0C00209g, YALI0D17534g, YALI0F10010g, YALI0E16797g, YALI0B14531g, YALI0D16379g, YALI0E31515g, YALI0C14520g, YALI0E32769g, YALI0D07986g, YALI0D27016g, YALI0A20350g

Subsystem: Glycerolipid metabolism